Vitamin B6 metabolism in Mycobacterium sinensis
Subsystem of KBase model GCF_000214155.1, a genome-scale metabolic model of Mycobacterium sinensis. It holds 6 reactions and 7 genes.
The model file names no subsystems; reactions are grouped by the subsystem or pathway that their identifiers have in BiGG, VMH, KEGG or MetaCyc, so a group may be only a fragment of its pathway.

1. D-erythrose 4-phosphate:NAD+ oxidoreductase (rxn01331_c0), EC 1.2.1.72
   H2O + NAD + D-Erythrose4-phosphate -> NADH + 2 H+ + 4-Phosphoerythronate  (cytosol)
   Genes: JDM601_RS11450
   KEGG R01825

2. Pyridoxamine-5'-phosphate:oxygen oxidoreductase (deaminating) (rxn00208_c0), EC 1.4.3.5
   H2O + O2 + Pyridoxamine phosphate -> NH3 + Pyridoxal phosphate + H2O2  (cytosol)
   Genes: JDM601_RS04105 and JDM601_RS08620
   KEGG R00277

3. O-Phospho-4-hydroxy-L-threonine phospho-lyase (adding water) (rxn03446_c0), EC 4.2.3.1
   H2O + 4-(Phosphonooxy)-threonine -> Phosphate + 4-Hydroxy-L-threonine  (cytosol)
   Genes: JDM601_RS06505
   KEGG R05086

4. Pyridoxal 5-phosphate synthase (rxn05144_c0)
   L-Glutamine + Glyceraldehyde3-phosphate + D-Ribulose5-phosphate -> 3 H2O + Phosphate + Pyridoxal phosphate + L-Glutamate + H+  (cytosol)
   Genes: JDM601_RS11990 or JDM601_RS12000

5. O-Phospho-4-hydroxy-L-threonine:2-oxoglutarate aminotransferase (rxn03445_c0), EC 2.6.1.52
   2-Oxoglutarate + 4-(Phosphonooxy)-threonine <-> L-Glutamate + 2-Oxo-3-hydroxy-4-phosphobutanoate  (cytosol)
   Genes: JDM601_RS04085
   KEGG R05085

6. Pyridoxine 5-phosphate:oxygen oxidoreductase (deaminating) (rxn00209_c0), EC 1.4.3.5
   O2 + Pyridoxine phosphate -> Pyridoxal phosphate + H2O2  (cytosol)
   Genes: JDM601_RS04105 and JDM601_RS08620
   KEGG R00278

Genes: JDM601_RS11450, JDM601_RS04105, JDM601_RS08620, JDM601_RS06505, JDM601_RS11990, JDM601_RS12000, JDM601_RS04085